# Metabolic pathways - Escherichia coli O157:H7 Xuzhou21 (EHEC) (part 8 of 10)
KEGG pathway elx01100
Organism: Escherichia coli O157:H7 Xuzhou21 (EHEC) (Prokaryotes > Bacteria > Enterobacteria > Escherichia)
The steps and any description are KEGG's general ones. This genome's genes are matched to them by orthology.

## Further reactions
* L-Methionine <=> L-Methionine S-oxide. L-Methionine + Thioredoxin disulfide + H2O <=> L-Methionine S-oxide + Thioredoxin (R02025, EC 1.8.4.14). Catalysed by L-methionine (R)-S-oxide reductase: CDCO157_2377.
* Cob(I)yrinate a,c diamide <=> Adenosyl cobyrinate a,c diamide. Cob(I)yrinate a,c diamide + ATP <=> Adenosyl cobyrinate a,c diamide + Triphosphate (R05220, EC 2.5.1.17). Catalysed by cob(I)alamin adenosyltransferase: CDCO157_0736, CDCO157_1762.
* 1-(5'-Phosphoribosyl)-5-amino-4-imidazolecarboxamide <=> 5-Amino-4-imidazolecarboxyamide. 1-(5'-Phosphoribosyl)-5-amino-4-imidazolecarboxamide + Diphosphate <=> 5-Amino-4-imidazolecarboxyamide + 5-Phospho-alpha-D-ribose 1-diphosphate (R04378, EC 2.4.2.7). Catalysed by adenine phosphoribosyltransferase: CDCO157_0510.
* IMP <=> Inosine. ATP + Inosine <=> ADP + IMP (R01131, EC 2.7.1.73). Catalysed by inosine kinase: CDCO157_0518.
* Hypoxanthine <=> Adenine. Adenine + H2O <=> Hypoxanthine + Ammonia (R01244, EC 3.5.4.2). Catalysed by adenine deaminase: CDCO157_4337.
* Hypoxanthine <=> Deoxyinosine. Deoxyinosine + Orthophosphate <=> Hypoxanthine + 2-Deoxy-D-ribose 1-phosphate (R02748, EC 2.4.2.1). Catalysed by purine-nucleoside phosphorylase: deoD.
* IMP <=> Hypoxanthine. IMP + Diphosphate <=> Hypoxanthine + 5-Phospho-alpha-D-ribose 1-diphosphate (R01132, EC 2.4.2.8). Catalysed by hypoxanthine phosphoribosyltransferase: CDCO157_0127.
* IMP <=> GMP. IMP + Ammonia + NADP+ <=> GMP + NADPH + H+ (R01134, EC 1.7.1.7). Catalysed by GMP reductase: CDCO157_0106.
* Dimethylallyl diphosphate <=> tRNA containing 6-isopentenyladenosine. Dimethylallyl diphosphate + tRNA adenine <=> Diphosphate + tRNA containing 6-isopentenyladenosine (R01122, EC 2.5.1.75). Catalysed by tRNA dimethylallyltransferase: miaA (CDCO157_4833).
* 3-Methyl-2-oxobutanoic acid <=> L-Valine. L-Valine + Pyruvate <=> 3-Methyl-2-oxobutanoic acid + L-Alanine (R01215, EC 2.6.1.66). Catalysed by valine--pyruvate aminotransferase: avtA (CDCO157_4192); alanine-synthesizing transaminase: CDCO157_2938.
* 2-Oxobutanoate <=> Propanoyl-CoA. 2-Oxobutanoate + CoA <=> Propanoyl-CoA + Formate (R06987, EC 2.3.1.54). Catalysed by formate C-acetyltransferase: CDCO157_0962, CDCO157_3735.
* alpha-D-Glucose <=> D-Fructose (R00878, EC 5.3.1.5). Catalysed by xylose isomerase: CDCO157_4185.
* D-Fructose <=> D-Fructose 6-phosphate. ATP + D-Fructose <=> ADP + D-Fructose 6-phosphate (R00760, EC 2.7.1.4). Catalysed by fructokinase: CDCO157_0433, CDCO157_3006.
* D-Fructose 1-phosphate <=> Glycerone phosphate. D-Fructose 1-phosphate <=> Glycerone phosphate + D-Glyceraldehyde (R02568, EC 4.1.2.13). Catalysed by fructose-bisphosphate aldolase, class II: CDCO157_3547, CDCO157_4753; fructose-bisphosphate aldolase, class I: CDCO157_2677.
* D-Fructose 1-phosphate <=> D-Fructose 1,6-bisphosphate. ATP + D-Fructose 1-phosphate <=> ADP + D-Fructose 1,6-bisphosphate (R13203, EC 2.7.1.56). Catalysed by 1-phosphofructokinase: fruK (CDCO157_2823).
* D-Mannose <=> D-Mannose 6-phosphate. Protein N(pi)-phospho-L-histidine + D-Mannose <=> Protein histidine + D-Mannose 6-phosphate (R02630, EC 2.7.1.191). Catalysed by mannose PTS system EIIAB component: CDCO157_2361; mannose PTS system EIIC component: CDCO157_2362; mannose PTS system EIID component: CDCO157_2363.
* D-Fructose <=> D-Fructose 1-phosphate. Protein N(pi)-phospho-L-histidine + D-Fructose <=> Protein histidine + D-Fructose 1-phosphate (R03232, EC 2.7.1.202). Catalysed by fructose PTS system EIIBC or EIIC component: CDCO157_2822.
* alpha-D-Glucose <=> beta-D-Glucose (R01602, EC 5.1.3.3). Catalysed by aldose 1-epimerase: galM, CDCO157_4541.
* beta-D-Glucose <=> beta-D-Glucose 6-phosphate. ATP + beta-D-Glucose <=> ADP + beta-D-Glucose 6-phosphate (R01600, EC 2.7.1.2). Catalysed by glucokinase: glk.
* alpha-D-Glucose 6-phosphate <=> alpha-D-Glucose. Protein N(pi)-phospho-L-histidine + D-Glucose <=> Protein histidine + alpha-D-Glucose 6-phosphate (R02738, EC 2.7.1.199). Catalysed by sugar PTS system EIIA component: CDCO157_3054; glucose PTS system EIICB or EIICBA component: CDCO157_1414; maltose/glucose PTS system EIICB component: CDCO157_2162.
* CTP <=> CMP. CTP + H2O <=> CMP + Diphosphate (R00515, EC 3.6.1.65, 3.6.1.9, 3.6.1.-). Catalysed by nucleoside triphosphate diphosphatase: mazG; nucleoside triphosphate pyrophosphatase: maf (CDCO157_3861); (d)CTP diphosphatase: CDCO157_2299.
* CMP <=> Cytosine. CMP + H2O <=> Cytosine + D-Ribose 5-phosphate (R00510, EC 3.2.2.10). Catalysed by pyrimidine/purine-5'-nucleotide nucleosidase: CDCO157_3410.
* CMP <=> Cytidine. CMP + H2O <=> Cytidine + Orthophosphate (R00511, EC 3.1.3.5, 3.1.3.-). Catalysed by 5'-nucleotidase: CDCO157_0687; 5'/3'-nucleotidase: surE; pyrimidine 5'-nucleotidase: CDCO157_5018; 5'-nucleotidase / UDP-sugar diphosphatase: ushA.
* Cytidine <=> Uridine. Cytidine + H2O <=> Uridine + Ammonia (R01878, EC 3.5.4.5). Catalysed by cytidine deaminase: CDCO157_2798.
* Uridine <=> Uracil. Uridine + H2O <=> Uracil + D-Ribose (R01080, EC 3.2.2.8). Catalysed by pyrimidine-specific ribonucleoside hydrolase: rihA (CDCO157_0675); ribosylpyrimidine nucleosidase: rihB (CDCO157_2817); non-specific riboncleoside hydrolase: CDCO157_0031.
* Uracil <=> Cytosine. Cytosine + H2O <=> Uracil + Ammonia (R00974, EC 3.5.4.1). Catalysed by cytosine/creatinine deaminase: CDCO157_0378.
* Uracil <=> Pseudouridine 5'-phosphate. Uracil + D-Ribose 5-phosphate <=> Pseudouridine 5'-phosphate + H2O (R01055, EC 4.2.1.70). Catalysed by pseudouridylate synthase: CDCO157_2820.
* Cytidine <=> Cytosine. Cytidine + H2O <=> Cytosine + D-Ribose (R02137, EC 3.2.2.8). Catalysed by pyrimidine-specific ribonucleoside hydrolase: rihA; ribosylpyrimidine nucleosidase: rihB; non-specific riboncleoside hydrolase: CDCO157_0031.
* Cytidine <=> Cytosine. Cytidine + Orthophosphate <=> Cytosine + alpha-D-Ribose 1-phosphate (R02296, EC 2.4.2.2). Catalysed by purine/pyrimidine-nucleoside phosphorylase: CDCO157_0429.
* CMP <=> Cytidine. ATP + Cytidine <=> ADP + CMP (R00513, EC 2.7.1.48). Catalysed by uridine kinase: CDCO157_2653.
* CMP <=> Cytidine. UTP + Cytidine <=> UDP + CMP (R00516). Catalysed by uridine kinase: CDCO157_2653.
* CMP <=> Cytidine. GTP + Cytidine <=> GDP + CMP (R00517, EC 2.7.1.48). Catalysed by uridine kinase: CDCO157_2653.
* CMP <=> Cytidine. dATP + Cytidine <=> dADP + CMP (R01548). Catalysed by uridine kinase: CDCO157_2653.
* CMP <=> Cytidine. dGTP + Cytidine <=> dGDP + CMP (R02091). Catalysed by uridine kinase: CDCO157_2653.
* CMP <=> Cytidine. dCTP + Cytidine <=> dCDP + CMP (R02371). Catalysed by uridine kinase: CDCO157_2653.
* CMP <=> Cytidine. dUTP + Cytidine <=> dUDP + CMP (R02372). Catalysed by uridine kinase: CDCO157_2653.
* CDP <=> CMP. ATP + CMP <=> ADP + CDP (R00512, EC 2.7.4.25). Catalysed by CMP/dCMP kinase: cmk (CDCO157_0969).
* dCTP <=> dCMP. dCTP + H2O <=> dCMP + Diphosphate (R01668, EC 3.6.1.65). Catalysed by (d)CTP diphosphatase: CDCO157_2299.
* dCTP <=> dUTP. dCTP + H2O <=> dUTP + Ammonia (R02325, EC 3.5.4.13). Catalysed by dCTP deaminase: dcd (CDCO157_2652).
* dUDP <=> dUMP. ATP + dUMP <=> ADP + dUDP (R02098, EC 2.7.4.9). Catalysed by dTMP kinase: tmk.
* dUTP <=> UTP. UTP + Formate <=> dUTP + CO2 + H2O (R11635, EC 1.1.98.6). Catalysed by ribonucleoside-triphosphate reductase (formate): CDCO157_4901.
* CTP <=> dCTP. CTP + Formate <=> dCTP + CO2 + H2O (R11636, EC 1.1.98.6). Catalysed by ribonucleoside-triphosphate reductase (formate): CDCO157_4901.
* L-Serine <=> D-Serine (R00589, EC 5.1.1.10). Catalysed by amino-acid racemase: CDCO157_3452.
* D-Serine <=> Pyruvate. D-Serine <=> Pyruvate + Ammonia (R00221, EC 4.3.1.18). Catalysed by D-serine dehydratase: CDCO157_3009.
* L-Serine <=> Dehydroalanine. L-Serine <=> Dehydroalanine + H2O (R00590, EC 4.3.1.17). Catalysed by L-serine dehydratase: CDCO157_2357, CDCO157_3412, CDCO157_3733.
* L-Serine <=> 5,10-Methylenetetrahydromethanopterin. L-Serine + 5,6,7,8-Tetrahydromethanopterin <=> 5,10-Methylenetetrahydromethanopterin + Glycine + H2O (R09099, EC 2.1.2.1). Catalysed by glycine hydroxymethyltransferase: glyA.
* D-Glycerate <=> 2-Hydroxy-3-oxopropanoate. D-Glycerate + NAD+ <=> 2-Hydroxy-3-oxopropanoate + NADH + H+ (R01745, EC 1.1.1.60). Catalysed by 2-hydroxy-3-oxopropionate reductase: CDCO157_0555, garR (CDCO157_3744).
* D-Glycerate <=> 2-Hydroxy-3-oxopropanoate. D-Glycerate + NADP+ <=> 2-Hydroxy-3-oxopropanoate + NADPH + H+ (R01747, EC 1.1.1.60). Catalysed by 2-hydroxy-3-oxopropionate reductase: CDCO157_0555, garR.
* Chitobiose <=> N-Acetyl-D-glucosamine. Chitobiose + H2O <=> 2 N-Acetyl-D-glucosamine (R00022, EC 3.2.1.52). Catalysed by beta-N-acetylhexosaminidase: CDCO157_1420.
* Uroporphyrinogen I <=> Coproporphyrinogen I. Uroporphyrinogen I <=> Coproporphyrinogen I + 4 CO2 (R04972, EC 4.1.1.37). Catalysed by uroporphyrinogen decarboxylase: hemE.
* Heme <=> Heme O. Heme + H2O + trans,trans-Farnesyl diphosphate <=> Heme O + Diphosphate (R07411, EC 2.5.1.141). Catalysed by heme o synthase: CDCO157_0470.
* Hydroxyproline <=> L-1-Pyrroline-3-hydroxy-5-carboxylate. Hydroxyproline + NAD+ <=> L-1-Pyrroline-3-hydroxy-5-carboxylate + NADH + H+ (R03291, EC 1.5.1.2). Catalysed by pyrroline-5-carboxylate reductase: proC.
* Hydroxyproline <=> L-1-Pyrroline-3-hydroxy-5-carboxylate. Hydroxyproline + NADP+ <=> L-1-Pyrroline-3-hydroxy-5-carboxylate + NADPH + H+ (R03293, EC 1.5.1.2). Catalysed by pyrroline-5-carboxylate reductase: proC.
* alpha-D-Ribose 1-phosphate <=> D-Ribose 5-phosphate (R01057, EC 5.4.2.2, 5.4.2.7). Catalysed by phosphoglucomutase: CDCO157_0699; phosphopentomutase: CDCO157_5026.
* UMP <=> UTP. UTP + H2O <=> UMP + Diphosphate (R00662, EC 3.6.1.9, 3.6.1.-). Catalysed by nucleoside triphosphate diphosphatase: mazG; nucleoside triphosphate pyrophosphatase: maf; UTP pyrophosphatase: CDCO157_3708.
* UMP <=> Uridine. UMP + H2O <=> Uridine + Orthophosphate (R00963, EC 3.1.3.5, 3.1.3.-). Catalysed by 5'-nucleotidase: CDCO157_0687; 5'/3'-nucleotidase: surE; pyrimidine 5'-nucleotidase: CDCO157_5018; 5'-nucleotidase / UDP-sugar diphosphatase: ushA.
* UMP <=> Uracil. UMP + Diphosphate <=> Uracil + 5-Phospho-alpha-D-ribose 1-diphosphate (R00966, EC 2.4.2.9). Catalysed by uracil phosphoribosyltransferase: upp (CDCO157_3126).
* UMP <=> Uridine. UTP + Uridine <=> UDP + UMP (R00967). Catalysed by uridine kinase: CDCO157_2653.
* UMP <=> Uridine. GTP + Uridine <=> GDP + UMP (R00968, EC 2.7.1.48). Catalysed by uridine kinase: CDCO157_2653.
* UMP <=> Uridine. ITP + Uridine <=> IDP + UMP (R00970). Catalysed by uridine kinase: CDCO157_2653.
* UMP <=> Uridine. dGTP + Uridine <=> dGDP + UMP (R01880). Catalysed by uridine kinase: CDCO157_2653.
* UMP <=> Uridine. dTTP + Uridine <=> dTDP + UMP (R02097). Catalysed by uridine kinase: CDCO157_2653.
* UMP <=> Uridine. dCTP + Uridine <=> dCDP + UMP (R02327). Catalysed by uridine kinase: CDCO157_2653.
* UMP <=> Uridine. dUTP + Uridine <=> dUDP + UMP (R02332). Catalysed by uridine kinase: CDCO157_2653.
* UMP <=> Uracil. UMP + H2O <=> Uracil + D-Ribose 5-phosphate (R12955, EC 3.2.2.10). Catalysed by pyrimidine/purine-5'-nucleotide nucleosidase: CDCO157_3410.
* Riboflavin <=> FMN. FMN + H2O <=> Riboflavin + Orthophosphate (R00548, EC 3.1.3.102, 3.1.3.2). Catalysed by 4-phytase / acid phosphatase: CDCO157_1101; acid phosphatase (class B): aphA (CDCO157_4721); FMN hydrolase / 5-amino-6-(5-phospho-D-ribitylamino)uracil phosphatase: CDCO157_0900; FMN hydrolase / 5-amino-6-(5-phospho-D-ribitylamino)uracil phosphatase: CDCO157_4480.
* Thiamin diphosphate <=> Thiamin monophosphate. Thiamin diphosphate + H2O <=> Thiamin monophosphate + Orthophosphate (R00615, EC 3.6.1.-). Catalysed by ribosome biogenesis GTPase / thiamine phosphate phosphatase: CDCO157_4826.
* Thiamin diphosphate <=> Thiamin triphosphate. Thiamin diphosphate + ADP <=> Thiamin triphosphate + AMP (R11319, EC 2.7.4.3). Catalysed by adenylate kinase: adk.
* Inositol 1-phosphate <=> myo-Inositol. Inositol 1-phosphate + H2O <=> myo-Inositol + Orthophosphate (R01185, EC 3.1.3.25). Catalysed by myo-inositol-1(or 4)-monophosphatase: CDCO157_3166.
* Menaquinone <=> Menaquinol. Menaquinone + H+ + NADH <=> Menaquinol + NAD+ (R02964, EC 1.6.5.2). Catalysed by NAD(P)H dehydrogenase (quinone): CDCO157_1122A; NAD(P)H dehydrogenase (quinone): CDCO157_4875.
* 2-Polyprenyl-6-methoxyphenol <=> 2-Polyprenyl-6-methoxy-1,4-benzoquinone. 2-Polyprenyl-6-methoxyphenol + Oxygen <=> 2-Polyprenyl-6-methoxy-1,4-benzoquinone + H2O (R08773, EC 1.14.13.-). Catalysed by 2-octaprenyl-6-methoxyphenol hydroxylase: CDCO157_3531.
* 2-Polyprenyl-6-methoxy-1,4-benzoquinone <=> 2-Polyprenyl-3-methyl-6-methoxy-1,4-benzoquinone. 2-Polyprenyl-6-methoxy-1,4-benzoquinone + S-Adenosyl-L-methionine <=> 2-Polyprenyl-3-methyl-6-methoxy-1,4-benzoquinone + S-Adenosyl-L-homocysteine (R08774). Catalysed by demethylmenaquinone methyltransferase / 2-methoxy-6-polyprenyl-1,4-benzoquinol methylase: ubiE.
* 2-Polyprenyl-3-methyl-6-methoxy-1,4-benzoquinone <=> 2-Polyprenyl-3-methyl-5-hydroxy-6-methoxy-1,4-benzoquinone. 2-Polyprenyl-3-methyl-6-methoxy-1,4-benzoquinone + Reduced acceptor + Oxygen <=> 2-Polyprenyl-3-methyl-5-hydroxy-6-methoxy-1,4-benzoquinone + Acceptor + H2O (R08775, EC 1.14.13.-). Catalysed by 3-demethoxyubiquinol 3-hydroxylase: ubiF.
* Links Ubiquinol and Ubiquinone. 2 Ubiquinol + Oxygen + 4 H+ <=> 2 Ubiquinone + 2 H2O + 4 H+ (R11325, EC 7.1.1.7). Catalysed by cytochrome bd ubiquinol oxidase subunit I: CDCO157_0747, CDCO157_1099; cytochrome bd ubiquinol oxidase subunit II: CDCO157_0748, CDCO157_1100.
* Links Ubiquinol and Ubiquinone. 2 Ubiquinol + Oxygen + 8 H+ <=> 2 Ubiquinone + 2 H2O + 8 H+ (R11335, EC 7.1.1.3). Catalysed by cytochrome o ubiquinol oxidase subunit II: CDCO157_0474; cytochrome o ubiquinol oxidase subunit I: CDCO157_0473.
* meso-2,6-Diaminoheptanedioate <=> UDP-N-acetylmuramoyl-L-alanyl-gamma-D-glutamyl-meso-2,6-diaminopimelate. ATP + UDP-N-acetylmuramoyl-L-alanyl-D-glutamate + meso-2,6-Diaminoheptanedioate <=> ADP + Orthophosphate + UDP-N-acetylmuramoyl-L-alanyl-gamma-D-glutamyl-meso-2,6-diaminopimelate (R02788, EC 6.3.2.13). Catalysed by UDP-N-acetylmuramoyl-L-alanyl-D-glutamate--2,6-diaminopimelate ligase: murE (CDCO157_0088).
* UDP-N-acetylmuramoyl-L-alanyl-gamma-D-glutamyl-meso-2,6-diaminopimelate <=> UDP-N-acetylmuramoyl-L-alanyl-D-glutamyl-6-carboxy-L-lysyl-D-alanyl-D-alanine. ATP + UDP-N-acetylmuramoyl-L-alanyl-gamma-D-glutamyl-meso-2,6-diaminopimelate + D-Alanyl-D-alanine <=> ADP + Orthophosphate + UDP-N-acetylmuramoyl-L-alanyl-D-glutamyl-6-carboxy-L-lysyl-D-alanyl-D-alanine (R04617, EC 6.3.2.10). Catalysed by UDP-N-acetylmuramoyl-tripeptide--D-alanyl-D-alanine ligase: murF (CDCO157_0089).
* UDP-N-acetylmuramoyl-L-alanyl-D-glutamyl-6-carboxy-L-lysyl-D-alanyl-D-alanine <=> Undecaprenyl-diphospho-N-acetylmuramoyl-L-alanyl-D-glutamyl-meso-2,6-diaminopimeloyl-D-alanyl-D-alanine. UDP-N-acetylmuramoyl-L-alanyl-D-glutamyl-6-carboxy-L-lysyl-D-alanyl-D-alanine + di-trans,poly-cis-Undecaprenyl phosphate <=> UMP + Undecaprenyl-diphospho-N-acetylmuramoyl-L-alanyl-D-glutamyl-meso-2,6-diaminopimeloyl-D-alanyl-D-alanine (R05630, EC 2.7.8.13). Catalysed by phospho-N-acetylmuramoyl-pentapeptide-transferase: mraY (CDCO157_0090).
* Undecaprenyl-diphospho-N-acetylmuramoyl-L-alanyl-D-glutamyl-meso-2,6-diaminopimeloyl-D-alanyl-D-alanine <=> Undecaprenyl-diphospho-N-acetylmuramoyl-(N-acetylglucosamine)-L-alanyl-D-glutamyl-meso-2,6-diaminopimeloyl-D-alanyl-D-alanine. Undecaprenyl-diphospho-N-acetylmuramoyl-L-alanyl-D-glutamyl-meso-2,6-diaminopimeloyl-D-alanyl-D-alanine + UDP-N-acetyl-alpha-D-glucosamine <=> Undecaprenyl-diphospho-N-acetylmuramoyl-(N-acetylglucosamine)-L-alanyl-D-glutamyl-meso-2,6-diaminopimeloyl-D-alanyl-D-alanine + UDP (R05032, EC 2.4.1.227). Catalysed by UDP-N-acetylglucosamine--N-acetylmuramyl-(pentapeptide) pyrophosphoryl-undecaprenol N-acetylglucosamine transferase: murG (CDCO157_0093).
* UDP-glucose <=> D-Glucose 1-phosphate. UDP-glucose + H2O <=> UMP + D-Glucose 1-phosphate (R00287, EC 3.6.1.9). Catalysed by nucleoside triphosphate diphosphatase: mazG.
* Sucrose <=> D-Glucose + D-Fructose. Sucrose + H2O <=> D-Fructose + D-Glucose (R00801, EC 3.2.1.20, 3.2.1.26). Catalysed by alpha-glucosidase: CDCO157_0441; beta-fructofuranosidase: CDCO157_3007.
* alpha,alpha-Trehalose <=> D-Glucose. alpha,alpha-Trehalose + H2O <=> 2 D-Glucose (R00010, EC 3.2.1.28). Catalysed by alpha,alpha-trehalase: CDCO157_1629A, treF (CDCO157_4137).
* UDP-glucose <=> alpha,alpha'-Trehalose 6-phosphate. UDP-glucose + alpha-D-Glucose 6-phosphate <=> UDP + alpha,alpha'-Trehalose 6-phosphate (R02737, EC 2.4.1.15). Catalysed by trehalose 6-phosphate synthase: CDCO157_2439.
* alpha,alpha'-Trehalose 6-phosphate <=> D-Glucose. H2O + alpha,alpha'-Trehalose 6-phosphate <=> D-Glucose + D-Glucose 6-phosphate (R00837, EC 3.2.1.122, 3.2.1.93). Catalysed by trehalose-6-phosphate hydrolase: CDCO157_4902; maltose-6'-phosphate glucosidase: CDCO157_4358.
* alpha,alpha'-Trehalose 6-phosphate <=> alpha,alpha-Trehalose. alpha,alpha'-Trehalose 6-phosphate + H2O <=> alpha,alpha-Trehalose + Orthophosphate (R02778, EC 3.1.3.12). Catalysed by trehalose 6-phosphate phosphatase: CDCO157_2440.
* UDP-glucose <=> Cellulose. UDP-glucose + Cellulose <=> UDP + Cellulose (R02889, EC 2.4.1.12). Catalysed by cellulose synthase (UDP-forming): bcsA (CDCO157_4151).
* Cellobiose <=> D-Glucose. Cellobiose + H2O <=> 2 D-Glucose (R00306, EC 3.2.1.21). Catalysed by beta-glucosidase: CDCO157_2782.
* Cellodextrin <=> Cellobiose. Cellodextrin + (n-2) H2O <=> (n-2) D-Glucose + Cellobiose (R02887, EC 3.2.1.21). Catalysed by beta-glucosidase: CDCO157_2782.
* beta-D-Glucoside <=> D-Glucose. beta-D-Glucoside + H2O <=> D-Glucose + ROH (R03527, EC 3.2.1.21). Catalysed by beta-glucosidase: CDCO157_2782.
* D-Glucarate <=> 5-Dehydro-4-deoxy-D-glucarate. D-Glucarate <=> 5-Dehydro-4-deoxy-D-glucarate + H2O (R02752, EC 4.2.1.40). Catalysed by glucarate dehydratase: CDCO157_3402.
* 5-Dehydro-4-deoxy-D-glucarate <=> 2-Hydroxy-3-oxopropanoate. 5-Dehydro-4-deoxy-D-glucarate <=> Pyruvate + 2-Hydroxy-3-oxopropanoate (R02754, EC 4.1.2.20). Catalysed by 2-dehydro-3-deoxyglucarate aldolase: CDCO157_3745.
* D-Glucarate <=> 2-Dehydro-3-deoxy-D-glucarate. D-Glucarate <=> 2-Dehydro-3-deoxy-D-glucarate + H2O (R08056, EC 4.2.1.40). Catalysed by glucarate dehydratase: CDCO157_3402.
* L-Xylulose <=> L-Xylulose 1-phosphate. ATP + L-Xylulose <=> ADP + L-Xylulose 1-phosphate (R01902, EC 2.7.1.5). Catalysed by rhamnulokinase: rhaB (CDCO157_4570).
* L-Xylulose 1-phosphate <=> Glycolaldehyde. L-Xylulose 1-phosphate <=> Glycerone phosphate + Glycolaldehyde (R01785, EC 4.1.2.19). Catalysed by rhamnulose-1-phosphate aldolase: CDCO157_4568.
* L-Arabinose <=> L-Ribulose (R01761, EC 5.3.1.4). Catalysed by L-arabinose isomerase: CDCO157_0065.
* O-Succinyl-L-homoserine <=> 2-Oxobutanoate. O-Succinyl-L-homoserine + H2O <=> 2-Oxobutanoate + Succinate + Ammonia (R00999, EC 2.5.1.48). Catalysed by cystathionine gamma-synthase: CDCO157_4609.
* O-Succinyl-L-homoserine <=> L-Homocysteine. O-Succinyl-L-homoserine + Hydrogen sulfide <=> L-Homocysteine + Succinate (R01288, EC 2.5.1.48). Catalysed by cystathionine gamma-synthase: CDCO157_4609.
* 3-Hydroxyanthranilate <=> Cinnavalininate. 2 3-Hydroxyanthranilate + 4 Oxygen <=> Cinnavalininate + 2 Superoxide + 2 Hydrogen peroxide + 2 H+ (R02670, EC 1.11.1.21, 1.11.1.6). Catalysed by catalase: katE (CDCO157_2272); catalase-peroxidase: CDCO157_4612, katG.
* Nicotinate D-ribonucleotide <=> Nicotinate. Nicotinate D-ribonucleotide + Diphosphate + ADP + Orthophosphate <=> Nicotinate + 5-Phospho-alpha-D-ribose 1-diphosphate + ATP + H2O + H+ (R01724, EC 6.3.4.21). Catalysed by nicotinate phosphoribosyltransferase: CDCO157_0990.
* Nicotinate <=> Nicotinamide. Nicotinamide + H2O <=> Nicotinate + Ammonia (R01268, EC 3.5.1.19). Catalysed by nicotinamidase/pyrazinamidase: CDCO157_2309.
* Nicotinate D-ribonucleotide <=> Deamino-NAD+. Deamino-NAD+ + H2O <=> AMP + Nicotinate D-ribonucleotide (R03004, EC 3.6.1.22, 3.6.1.9). Catalysed by NAD+ diphosphatase: nudC (CDCO157_4660); nucleoside triphosphate diphosphatase: mazG.
* Nicotinate D-ribonucleotide <=> Nicotinate D-ribonucleoside. Nicotinate D-ribonucleotide + H2O <=> Nicotinate D-ribonucleoside + Orthophosphate (R03346, EC 3.1.3.5). Catalysed by 5'-nucleotidase: CDCO157_0687; 5'/3'-nucleotidase: surE; 5'-nucleotidase / UDP-sugar diphosphatase: ushA.
* Nicotinate D-ribonucleoside <=> Nicotinate. Nicotinate D-ribonucleoside + Orthophosphate <=> Nicotinate + alpha-D-Ribose 1-phosphate + H+ (R02295, EC 2.4.2.1). Catalysed by purine-nucleoside phosphorylase: deoD.
* NAD+ <=> NADP+. ATP + NAD+ <=> ADP + NADP+ (R00104, EC 2.7.1.23). Catalysed by NAD+ kinase: ppnK (CDCO157_3243).
* NAD+ <=> NADP+. NADPH + NAD+ <=> NADP+ + NADH (R00112, EC 1.6.1.1). Catalysed by NAD(P) transhydrogenase: CDCO157_4631.
* NAD+ <=> Nicotinamide. NAD+ + Histone N6-acetyl-L-lysine + H2O <=> Nicotinamide + Histone-L-lysine + O-Acetyl-ADP-ribose + H+ (R10633, EC 2.3.1.286). Catalysed by NAD-dependent protein deacetylase/lipoamidase: CDCO157_1433.
* NAD+ <=> Nicotinamide. NAD+ + Protein N6-acetyl-L-lysine + H2O <=> Nicotinamide + Protein lysine + O-Acetyl-ADP-ribose + H+ (R10634, EC 2.3.1.286). Catalysed by NAD-dependent protein deacetylase/lipoamidase: CDCO157_1433.
* NAD+ <=> NADP+. NADPH + NAD+ + H+ <=> NADP+ + NADH + H+ (R13176, EC 7.1.1.1). Catalysed by proton-translocating NAD(P)+ transhydrogenase subunit alpha: pntA (CDCO157_2146); proton-translocating NAD(P)+ transhydrogenase subunit beta: pntB (CDCO157_2145).
* dGDP <=> dGTP. dGTP + Pyruvate <=> dGDP + Phosphoenolpyruvate (R01858, EC 2.7.1.40). Catalysed by pyruvate kinase: CDCO157_2217, CDCO157_2399.
* dGDP <=> dGMP. ATP + dGMP <=> ADP + dGDP (R02090, EC 2.7.4.8). Catalysed by guanylate kinase: gmk.
* dCDP <=> dCMP. ATP + dCMP <=> ADP + dCDP (R01665, EC 2.7.4.25). Catalysed by CMP/dCMP kinase: cmk.
* 2-(alpha-D-Mannosyl)-3-phosphoglycerate <=> 2-O-(alpha-D-Mannosyl)-D-glycerate. 2-(alpha-D-Mannosyl)-3-phosphoglycerate + H2O <=> 2-O-(alpha-D-Mannosyl)-D-glycerate + Orthophosphate (R05790, EC 3.1.3.70). Catalysed by mannosyl-3-phosphoglycerate phosphatase: CDCO157_2487.
* L-Galactonate <=> D-Tagaturonate. L-Galactonate + NAD+ <=> D-Tagaturonate + NADH + H+ (R12146, EC 1.1.1.414). Catalysed by L-galactonate 5-dehydrogenase: CDCO157_5004.
* L-Alanine <=> D-Alanine (R00401, EC 5.1.1.1). Catalysed by alanine racemase: dadX (CDCO157_1615), alr (CDCO157_4718).
* Formate <=> CO2. Formate + NAD+ <=> H+ + CO2 + NADH (R00519, EC 1.17.1.9). Catalysed by formate dehydrogenase iron-sulfur subunit: CDCO157_4558; formate dehydrogenase subunit gamma: CDCO157_4557.
* Formyl-CoA <=> Oxalyl-CoA. Oxalyl-CoA <=> Formyl-CoA + CO2 (R01908, EC 4.1.1.8). Catalysed by oxalyl-CoA decarboxylase: CDCO157_3017.
* L-Arginine <=> D-Arginine (R00567, EC 5.1.1.10). Catalysed by amino-acid racemase: CDCO157_3452.
* Indole <=> L-Tryptophan. L-Tryptophan + H2O <=> Indole + Pyruvate + Ammonia (R00673, EC 4.1.99.1). Catalysed by tryptophanase: tnaA (CDCO157_4381).
* Indole <=> L-Tryptophan. L-Serine + Indole <=> L-Tryptophan + H2O (R00674, EC 4.2.1.20). Catalysed by tryptophan synthase alpha chain: trpA; tryptophan synthase beta chain: CDCO157_1753.
* 3-Dehydroshikimate <=> Shikimate. Shikimate + NAD+ <=> 3-Dehydroshikimate + NADH + H+ (R06847, EC 1.1.1.282). Catalysed by quinate/shikimate dehydrogenase: aroE.
* Pyridoxal phosphate <=> Pyridoxamine phosphate. Pyridoxamine phosphate + H2O + Oxygen <=> Pyridoxal phosphate + Ammonia + Hydrogen peroxide (R00277, EC 1.4.3.5). Catalysed by pyridoxamine 5'-phosphate oxidase: CDCO157_2181.
* Pyridoxamine phosphate <=> Pyridoxamine. ATP + Pyridoxamine <=> ADP + Pyridoxamine phosphate (R02493, EC 2.7.1.35). Catalysed by pyridoxine kinase: CDCO157_2179, pdxK.
* D-Glucono-1,5-lactone <=> D-Glucose. D-Glucose + Ubiquinone <=> D-Glucono-1,5-lactone + Ubiquinol (R06620, EC 1.1.5.2). Catalysed by quinoprotein glucose dehydrogenase: CDCO157_0126.
* D-Gluconic acid <=> 6-Phospho-D-gluconate. ATP + D-Gluconic acid <=> ADP + 6-Phospho-D-gluconate (R01737, EC 2.7.1.12). Catalysed by gluconokinase: gntK (CDCO157_4023).
* 2-Dehydro-3-deoxy-D-gluconate <=> (4S)-4,6-Dihydroxy-2,5-dioxohexanoate. 2-Dehydro-3-deoxy-D-gluconate + NAD+ <=> (4S)-4,6-Dihydroxy-2,5-dioxohexanoate + NADH + H+ (R01542, EC 1.1.1.127). Catalysed by 2-dehydro-3-deoxy-D-gluconate 5-dehydrogenase: CDCO157_3454.
* O-Phospho-L-serine <=> L-Cysteine. O-Phospho-L-serine + Hydrogen sulfide <=> L-Cysteine + Orthophosphate (R07274, EC 2.5.1.47). Catalysed by cysteine synthase: CDCO157_3051.
* Thiamine <=> Thiamin monophosphate. ATP + Thiamine <=> ADP + Thiamin monophosphate (R02134, EC 2.7.1.89). Catalysed by thiamine kinase: thiK (CDCO157_1419).
* Thymine <=> Thymidine. Thymidine + Orthophosphate <=> Thymine + 2-Deoxy-D-ribose 1-phosphate (R01570, EC 2.4.2.2, 2.4.2.4). Catalysed by thymidine phosphorylase: deoA (CDCO157_5025); purine/pyrimidine-nucleoside phosphorylase: CDCO157_0429.
* Thymidine <=> dTMP. ATP + Thymidine <=> ADP + dTMP (R01567, EC 2.7.1.21). Catalysed by thymidine kinase: CDCO157_1669.
* dTTP <=> dTMP. dTTP + H2O <=> dTMP + Diphosphate (R11323, EC 3.6.1.9, 3.6.1.-). Catalysed by nucleoside triphosphate diphosphatase: mazG; nucleoside triphosphate pyrophosphatase: maf.
* dTMP <=> Thymine. dTMP + H2O <=> Thymine + 2-Deoxy-D-ribose 1-phosphate (R12956, EC 3.2.2.10). Catalysed by pyrimidine/purine-5'-nucleotide nucleosidase: CDCO157_3410.
* Thymidine <=> dTMP. dTMP + H2O <=> Thymidine + Orthophosphate (R01569, EC 3.1.3.5, 3.1.3.89, 3.1.3.-). Catalysed by 5'-nucleotidase: CDCO157_0687; 5'/3'-nucleotidase: surE; 5'-deoxynucleotidase: CDCO157_2939; pyrimidine 5'-nucleotidase: CDCO157_5018; 5'-nucleotidase / UDP-sugar diphosphatase: ushA.
* 7,8-Diaminononanoate <=> 8-Amino-7-(carboxyamino)nonanoate. 7,8-Diaminononanoate + CO2 <=> 8-Amino-7-(carboxyamino)nonanoate (R12933, EC 6.3.3.3). Catalysed by dethiobiotin synthetase: bioD.
* 3-Hydroxypimeloyl-CoA <=> 3-Oxopimeloyl-CoA. 3-Hydroxypimeloyl-CoA + NAD+ <=> 3-Oxopimeloyl-CoA + NADH + H+ (R05305, EC 1.1.1.35). Catalysed by 3-hydroxyacyl-CoA dehydrogenase / enoyl-CoA hydratase / 3-hydroxybutyryl-CoA epimerase: fadJ; 3-hydroxyacyl-CoA dehydrogenase / enoyl-CoA hydratase / 3-hydroxybutyryl-CoA epimerase / enoyl-CoA isomerase: fadB.
* 3-Oxopimeloyl-CoA <=> Glutaryl-CoA. 3-Oxopimeloyl-CoA + CoA <=> Glutaryl-CoA + Acetyl-CoA (R05586, EC 2.3.1.16). Catalysed by acetyl-CoA acyltransferase: fadI, fadA.
* Biotin <=> Biotinyl-5'-AMP. ATP + Biotin <=> Diphosphate + Biotinyl-5'-AMP (R01074, EC 6.3.4.15). Catalysed by BirA family transcriptional regulator, biotin operon repressor / biotin---[acetyl-CoA-carboxylase] ligase: birA (CDCO157_4640).
* Biotinyl-5'-AMP <=> Holo-[carboxylase]. Biotinyl-5'-AMP + Apo-[carboxylase] <=> AMP + Holo-[carboxylase] (R05145, EC 6.3.4.15). Catalysed by BirA family transcriptional regulator, biotin operon repressor / biotin---[acetyl-CoA-carboxylase] ligase: birA.
